Path2Models BMID000000140590: Starch and sucrose metabolism
Organism: Methylobacterium extorquens (strain CM4 / NCIMB 13688)
28 reactions and 31 genes.
The model assigns no subsystems; reactions are grouped by the KEGG pathway of their KEGG reaction, so a group may be only a fragment of its pathway. Arrows are two-way because the pipeline did not curate directions.

- sucrose + H2O ⇌ beta-D-fructofuranose + alpha-D-glucose in the intracellular. sucrose alpha-glucohydrolase (EC 3.2.1.20, 3.2.1.21, 3.2.1.22, 3.2.1.26, 3.2.1.48), encoded by Mchl_2303. KEGG R00802, R06088.
- H(+) + alpha-D-glucose 6-phosphate(2-) + ADP ⇌ ATP + alpha-D-glucose in the intracellular. ATP:alpha-D-glucose 6-phosphotransferase (EC 2.7.1.1, 2.7.1.2), encoded by Mchl_4862. KEGG R01786.
- H2O + D-glucoside ⇌ a primary alcohol + alpha-D-glucose in the intracellular. D-Glucoside glucohydrolase (EC 3.2.1.21), encoded by Mchl_2737. KEGG R03527.
- maltose + H2O ⇌ 2 alpha-D-glucose in the intracellular. maltose glucohydrolase (EC 3.2.1.20), encoded by Mchl_2303. KEGG R00028, R06084.
- H2O + alpha-D-glucose 6-phosphate(2-) ⇌ phosphate + alpha-D-glucose in the intracellular. alpha-D-Glucose 6-phosphate phosphohydrolase (EC 3.1.3.9), encoded by Mchl_4862. KEGG R01788.
- H(+) + ADP + beta-D-fructofuranose 6-phosphate(2-) ⇌ beta-D-fructofuranose + ATP in the intracellular. ATP:D-fructose 6-phosphotransferase (EC 2.7.1.1, 2.7.1.4), encoded by Mchl_2600. KEGG R00760, R00867.
- H(+) + sucrose 6(F)-phosphate(2-) + UDP ⇌ UDP-D-glucose(2-) + beta-D-fructofuranose 6-phosphate(2-) in the intracellular. UDP-glucose:D-fructose-6-phosphate 2-alpha-D-glucosyltransferase (EC 2.4.1.14), encoded by Mchl_0143. KEGG R00766, R06073.
- beta-D-fructofuranose 6-phosphate(2-) ⇌ alpha-D-glucose 6-phosphate(2-) in the intracellular. alpha-D-Glucose 6-phosphate ketol-isomerase (EC 5.3.1.9), encoded by Mchl_4965. KEGG R02740.
- alpha-D-glucose 6-phosphate(2-) ⇌ alpha-D-glucose 1-phosphate(2-) in the intracellular. alpha-D-Glucose 1-phosphate 1,6-phosphomutase (EC 5.4.2.10, 5.4.2.2, 5.4.2.5, 5.4.2.6, 5.4.2.8), encoded by Mchl_3113 or Mchl_4493. KEGG R00959.
- H(+) + diphosphate(3-) + UDP-D-glucose(2-) ⇌ H(+) + UTP (3-) + alpha-D-glucose 1-phosphate(2-) in the intracellular. UTP:alpha-D-glucose-1-phosphate uridylyltransferase (EC 2.7.7.9), encoded by Mchl_3598. KEGG R00289.
- H2O + UDP-D-glucose(2-) ⇌ 2 H(+) + UMP(2-) + alpha-D-glucose 1-phosphate(2-) in the intracellular. UDP-glucose glucophosphohydrolase (EC 3.6.1.45, 3.6.1.8, 3.6.1.9), encoded by Mchl_4281. KEGG R00287.
- H(+) + diphosphate(3-) + CDP-D-glucose(2-) ⇌ H(+) + CTP(3-) + alpha-D-glucose 1-phosphate(2-) in the intracellular. CTP:alpha-D-glucose-1-phosphate cytidylyltransferase (EC 2.7.7.33), encoded by Mchl_0805. KEGG R00956.
- linear maltodextrin + alpha-D-glucose 1-phosphate(2-) ⇌ starch + phosphate in the intracellular. 1,4-alpha-D-Glucan:orthophosphate alpha-D-glucosyltransferase (EC 2.4.1.1), encoded by Mchl_2304. KEGG R02111, R06185.
- linear maltodextrin ⇌ starch in the intracellular. 1,4-alpha-D-Glucan:1,4-alpha-D-glucan 6-alpha-D-(1,4-alpha-D-glucano)-transferase (EC 2.4.1.18), encoded by Mchl_2941. KEGG R02110, R06186.
- starch ⇌ starch + H2O in the intracellular. 1,4-alpha-D-Glucan glucanohydrolase (EC 3.2.1.1), encoded by Mchl_2940. KEGG R02108, R06209.
- alpha,alpha-trehalose ⇌ starch in the intracellular. R09995, encoded by Mchl_1828 or Mchl_2937 or Mchl_3459. KEGG R09995.
- H(+) + UDP + alpha,alpha-trehalose 6-phosphate(2-) ⇌ alpha-D-glucose 6-phosphate(2-) + UDP-D-glucose(2-) in the intracellular. UDPglucose:D-glucose-6-phosphate 1-alpha-D-glucosyltransferase (EC 2.4.1.15), encoded by Mchl_1829. KEGG R02737, R06226.
- H2O + UDP-D-glucose(2-) + 2 NAD(+) ⇌ 3 H(+) + 2 NADH(2-) + UDP-alpha-D-glucuronate(3-) in the intracellular. UDP-glucose:NAD+ 6-oxidoreductase (EC 1.1.1.22), encoded by Mchl_2224 or Mchl_3252. KEGG R00286.
- UDP-alpha-D-galacturonate ⇌ UDP-alpha-D-glucuronate(3-) in the intracellular. UDP-glucuronate 4-epimerase (EC 5.1.3.6), encoded by Mchl_3251. KEGG R01385.
- UDP + Cellulose ⇌ UDP-D-glucose(2-) + Cellulose in the intracellular. UDP-glucose:glycogen 4-alpha-D-glucosyltransferase (EC 2.4.1.12), encoded by Mchl_1245 or Mchl_1324 or Mchl_1567 or Mchl_4805. KEGG R02889, R06023.
- H2O + Cellulose ⇌ beta-D-glucose + Cellulose in the intracellular. 1,4-beta-D-Glucan glucohydrolase (EC 3.2.1.21), encoded by Mchl_2737. KEGG R02887, R06077.
- H2O + cellobiose ⇌ 2 beta-D-glucose in the intracellular. cellobiose glucohydrolase (EC 3.2.1.21), encoded by Mchl_2737. KEGG R00026.
- H2O + Cellulose ⇌ cellobiose + Cellulose in the intracellular. 1,4-(1,3;1,4)-beta-D-Glucan 4-glucanohydrolase (EC 3.2.1.4, 3.2.1.91), encoded by Mchl_0048 or Mchl_1569 or Mchl_4803. KEGG R02886.
- H2O + alpha,alpha-trehalose 6-phosphate(2-) ⇌ alpha,alpha-trehalose + phosphate in the intracellular. Trehalose-6-phosphate phosphohydrolase (EC 3.1.3.12), encoded by Mchl_4863. KEGG R02778, R06228.
- alpha,alpha-trehalose ⇌ maltose in the intracellular. Maltose alpha-D-glucosylmutase (EC 5.4.99.16, 5.4.99.6), encoded by Mchl_2940. KEGG R01557, R06218.
- maltose ⇌ D-glucopyranose + linear maltodextrin in the intracellular. 1,4-alpha-D-Glucan:1,4-alpha-D-glucan 4-alpha-D-glycosyltransferase (EC 2.4.1.25), encoded by Mchl_2303. KEGG R05196, R06069.
- linear maltodextrin + ADP ⇌ ADP-D-glucose + linear maltodextrin in the intracellular. ADP-glucose:1,4-alpha-D-glucan 4-alpha-D-glucosyltransferase (EC 2.4.1.21), encoded by Mchl_2302. KEGG R02421, R06049.
- linear maltodextrin + phosphate ⇌ alpha-maltose 1-phosphate + linear maltodextrin in the intracellular. alpha-maltose 1-phosphate:(1->4)-alpha-D-glucan 4-alpha-D-maltosyltransferase (EC 2.4.99.16), encoded by Mchl_2939. KEGG R09994.